One subsystem of 29388.310 (emmamglass/ProbioticsAndWomensHealth), a genome-scale metabolic model of Staphylococcus capitis: 6 reactions and 11 genes.
The model file names no subsystems; reactions are grouped by the subsystem or pathway that their identifiers have in BiGG, VMH, KEGG or MetaCyc, so a group may be only a fragment of its pathway.
Identifiers like scap:AYP1020_1196 are KEGG genes, often of other species, which seem to stand in for this genome's matching genes.

1. Aldehyde:NAD+ oxidoreductase, EC 1.2.1.3
   Perillaldehyde + H2O + NAD ⇌ Perillic acid + NADH + 2 H+  (cytosol)
   Genes: scap:AYP1020_1196 or scap:AYP1020_1677 or sld:T261_0279 or scap:AYP1020_1309

2. 4-isopropenyl-7-methyloxepan-2-one lactonohydrolase, EC 3.1.1.83
   (4S,7R)-4-Isopropenyl-7-methyl-2-oxo-oxepanone + H2O → (3S)-6-Hydroxy-3-isopropenyl-heptanoate + H+  (cytosol)
   Genes: aoi:AORI_3202 or seq:SZO_15360 or lmoi:VV02_08280 or lmoi:VV02_16325

3. limonene,NADPH:oxygen oxidoreductase, EC 1.14.13.107
   (+)-Limonene + NADPH + O2 + H+ → Limonene oxide + H2O + NADP  (cytosol)
   Genes: rha:RHA1_ro09085 or mthn:4412656_02907 or sphd:HY78_18285

4. (S)-limonene,NADH:oxygen oxidoreductase, EC 1.14.13.107
   Limonene + NADH + O2 + H+ → (4S)-Limonene-1,2-epoxide + H2O + NAD  (cytosol)
   Genes: rha:RHA1_ro09085 or mthn:4412656_02907 or sphd:HY78_18285

5. Limonene 1,2-Monooxygenase, EC 1.14.13.107
   NADH + O2 + H+ + (+)-Limonene → H2O + NAD + Limonene oxide  (cytosol)
   Genes: rha:RHA1_ro09085 or mthn:4412656_02907 or sphd:HY78_18285

6. (S)-limonene,NADPH:oxygen oxidoreductase, EC 1.14.13.107
   NADPH + O2 + H+ + Limonene → H2O + NADP + (4S)-Limonene-1,2-epoxide  (cytosol)
   Genes: rha:RHA1_ro09085 or mthn:4412656_02907 or sphd:HY78_18285

Genes: scap:AYP1020_1196, scap:AYP1020_1677, sld:T261_0279, scap:AYP1020_1309, aoi:AORI_3202, seq:SZO_15360, lmoi:VV02_08280, lmoi:VV02_16325, rha:RHA1_ro09085, mthn:4412656_02907, sphd:HY78_18285

Subsystem: Limonene and pinene degradation